EMBL GEMs Prevotella oris DSM 18711 JCM 12252: Alternate Carbon Metabolism
Organism: Prevotella oris DSM 18711 JCM 12252
61 reactions and 45 genes.
The model file names no subsystems; reactions are grouped by the subsystem or pathway that their identifiers have in BiGG, VMH, KEGG or MetaCyc, so a group may be only a fragment of its pathway.

- D-Ribulose 5-phosphate ⇌ D-Arabinose 5-phosphate in the cytosol. Arabinose-5-phosphate isomerase (EC 5.3.1.13), encoded by EL210_RS09160.
- N-acetylmuramate 6-phosphate + H2O → N-Acetyl-D-glucosamine 6-phosphate + D-Lactate in the cytosol. N-acetylmuramate 6-phosphate hydrolase (EC 4.2.1.126), encoded by EL210_RS11565.
- N-Acetyl-D-glucosamine 6-phosphate + H2O → Acetate + D-Glucosamine 6-phosphate in the cytosol. N-acetylglucosamine-6-phosphate deacetylase (EC 3.5.1.25), no gene assigned.
- D-Glucosamine 6-phosphate + H2O → D-Fructose 6-phosphate + Ammonium in the cytosol. Glucosamine-6-phosphate deaminase (EC 3.5.99.6), encoded by EL210_RS00890 or nagB.
- D-Mannose 6-phosphate ⇌ D-Fructose 6-phosphate in the cytosol. Mannose-6-phosphate isomerase (EC 5.3.1.8), encoded by EL210_RS06240.
- N-Acetylneuraminate → N-Acetyl-D-mannosamine + Pyruvate in the cytosol. N-Acetylneuraminate lyase (EC 4.1.3.3), encoded by EL210_RS00445.
- D-Altronate → 2-Dehydro-3-deoxy-D-gluconate + H2O in the cytosol. Altronate hydrolase (EC 4.2.1.7), encoded by EL210_RS06565.
- 2-Dehydro-3-deoxy-D-gluconate + ATP → 2-Dehydro-3-deoxy-D-gluconate 6-phosphate + ADP + H+ in the cytosol. 2-dehydro-3-deoxygluconokinase (EC 2.7.1.45), encoded by EL210_RS06880.
- D Arabinose ⇌ D-Ribulose in the cytosol. L-fucose isomerase (EC 5.3.1.3), encoded by EL210_RS13095.
- L-Arabinose ⇌ L-Ribulose in the cytosol. L-arabinose isomerase (EC 5.3.1.4), no gene assigned.
- ATP + L-Ribulose → ADP + H+ + L-Ribulose 5-phosphate in the cytosol. L-ribulokinase (L-ribulose) (EC 2.7.1.16), encoded by EL210_RS07890.
- L-Ribulose 5-phosphate ⇌ D-Xylulose 5-phosphate in the cytosol. L-ribulose-phosphate 4-epimerase (EC 5.1.3.4), encoded by EL210_RS07880.
- H2O + Cyclic diguanosine monophosphate → H+ + 5-Phosphoguanylyl(3->5)guanosine in the cytosol. 3,5-cyclic-nucleotide phosphodiesterase, encoded by rprY or porX.
- D-tartrate → H2O + Oxaloacetate in the cytosol. D(-)-tartrate dehydratase (EC 4.2.1.81), encoded by EL210_RS10805.
- Butanoyl-CoA + FAD + H2O + NAD+ → Acetoacetyl-CoA + FADH2 + H+ + NADH in the cytosol. Fatty acid oxidation (Butanoyl-CoA ), no gene assigned.
- H2O + Sucrose 6-phosphate → D-Fructose + D-Glucose 6-phosphate in the cytosol. Beta-fructofuranosidase (EC 3.2.1.26), encoded by cobU.
- ATP + D-Fructose → ADP + D-Fructose 6-phosphate + H+ in the cytosol. Hexokinase (D-fructose:ATP) (EC 2.7.1.4), encoded by EL210_RS02630.
- D-Glucose ⇌ D-Fructose in the cytosol. Xylose isomerase (EC 5.3.1.5), no gene assigned.
- D-Glucose 1-phosphate ⇌ D-Glucose 6-phosphate in the cytosol. Phosphoglucomutase (EC 5.4.2.5), encoded by EL210_RS01645.
- Glycerol 3-phosphate + NADP+ ⇌ Dihydroxyacetone phosphate + H+ + NADPH in the cytosol. Glycerol-3-phosphate dehydrogenase (NADP) (EC 1.1.1.94), encoded by EL210_RS01635.
- Dihydroxyacetone phosphate + H2O → Dihydroxyacetone + Phosphate in the cytosol. Alkaline phosphatase (EC 3.1.3.2), encoded by EL210_RS01830.
- L-Rhamnulose 1-phosphate ⇌ Dihydroxyacetone phosphate + L-Lactaldehyde in the cytosol. Rhamnulose-1-phosphate aldolase (EC 4.1.2.19), encoded by WP_018919676.1.
- D-Tagatose 1,6-biphosphate ⇌ Dihydroxyacetone phosphate + Glyceraldehyde 3-phosphate in the cytosol. Tagatose-bisphosphate aldolase (EC 4.1.2.40), no gene assigned.
- H2O + L-Lactaldehyde + NAD+ → 2 H+ + L-Lactate + NADH in the cytosol. Lactaldehyde dehydrogenase (EC 1.2.1.22), no gene assigned.
- Glycerol 3-phosphate + H2O → Glycerol + Phosphate in the cytosol. Glycerol-3-phosphatase (EC 3.1.3.21), encoded by EL210_RS05425.
- Beta D-Galactose → D-Galactose in the periplasm. Aldose-1-epimerase (EC 5.1.3.3), encoded by WP_018920373.1.
- H2O + Melibiose → D-Galactose + D-Glucose in the cytosol. A-galactosidase (melibiose) (EC 3.2.1.22), no gene assigned.
- ATP + D-Galactose ⇌ ADP + Alpha-D-Galactose 1-phosphate + H+ in the cytosol. Galactokinase (EC 2.7.1.6), no gene assigned.
- Alpha-D-Galactose 1-phosphate + UDPglucose ⇌ D-Glucose 1-phosphate + UDPgalactose in the cytosol. UDPglucose--hexose-1-phosphate uridylyltransferase (EC 2.7.7.12), no gene assigned.
- UDPglucose ⇌ UDPgalactose in the cytosol. UDPglucose 4-epimerase (EC 5.1.3.2), encoded by galE or EL210_RS02655.
- Galactitol 1-phosphate + NAD+ ⇌ H+ + NADH + D-Tagatose 6-phosphate in the cytosol. Galactitol-1-phosphate dehydrogenase (EC 1.1.1.251, 1.1.1.), no gene assigned.
- ATP + D-Tagatose 6-phosphate → ADP + H+ + D-Tagatose 1,6-biphosphate in the cytosol. Phosphofructokinase (EC 2.7.1.56), encoded by pfkA.
- 2-Demethylmenaquinone 8 + Glycolate → 2-Demethylmenaquinol 8 + Glyoxylate in the cytosol. Glycolate oxidase, no gene assigned.
- D-Glucuronate ⇌ D-Fructuronate in the cytosol. Glucuronate isomerase (D-glucuronate) (EC 5.3.1.12), no gene assigned.
- D-Mannonate + NAD+ ⇌ D-Fructuronate + H+ + NADH in the cytosol. Mannonate oxidoreductase (EC 1.1.1.57), encoded by EL210_RS01770.
- D-Galacturonate ⇌ D-Tagaturonate in the cytosol. Glucuronate isomerase (D-galacturonate) (EC 5.3.1.12), no gene assigned.
- D-Altronate + NAD+ ⇌ H+ + NADH + D-Tagaturonate in the cytosol. Tagaturonate reductase (EC 1.1.1.58), encoded by EL210_RS08075.
- (3S)-3-Hydroxyadipyl-CoA + NAD+ ⇌ H+ + NADH + 3-Oxoadipyl-CoA in the cytosol. 3-hydroxyadipyl-CoA dehydrogenase (NAD+) (EC 1.1.1.35), no gene assigned.
- H+ + Hydroxypyruvate + NADH → (R)-Glycerate + NAD+ in the cytosol. Hydroxypyruvate reductase (NADH) (EC 1.1.1.81), encoded by EL210_RS08320.
- Myo-Inositol + NADP+ ⇌ H+ + NADPH + 2-Inosose in the cytosol. Ketoinositol reductase, encoded by EL210_RS05455 or EL210_RS05010.
- H2O + Lactose → D-Galactose + D-Glucose in the cytosol. B-galactosidase (EC 3.2.1.23), encoded by EL210_RS04040.
- L-Lyxose → L-Xylulose in the cytosol. Lyxose isomerase (EC 5.3.1.-), encoded by EL210_RS09565.
- ATP + L-Xylulose → ADP + H+ + L-Xylulose 5-phosphate in the cytosol. L-xylulokinase (EC 2.7.1.53), no gene assigned.
- L-Xylulose 5-phosphate → L-Ribulose 5-phosphate in the cytosol. L-xylulose 5-phosphate 3-epimerase (EC 5.1.3.22), encoded by EL210_RS07880.
- D-Mannonate → 2-Dehydro-3-deoxy-D-gluconate + H2O in the cytosol. D-mannonate hydrolyase (EC 4.2.1.8), encoded by uxuA.
- 2-Oxobutanoate + CoA → Formate + Propanoyl-CoA in the cytosol. 2-Oxobutanoate formate lyase (EC 2.3.1.54), encoded by pflB or (pflB and WP_036889330.1).
- 2-Oxobutanoate + CoA + Ferredoxin (oxidized form 4:2) ⇌ CO2 + H+ + Propanoyl-CoA + Ferredoxin (reduced form 4:2) in the cytosol. Pyruvate synthase, encoded by EL210_RS01655 and EL210_RS01670 and EL210_RS01660 and EL210_RS01665.
- 4-Methyl-2-oxopentanoate + CoA + Ferredoxin (oxidized form 4:2) ⇌ CO2 + H+ + Isovaleryl-CoA + Ferredoxin (reduced form 4:2) in the cytosol. 4-methyl-2-oxopentaoate dehydrogenase (ferredoxin), encoded by EL210_RS01655 and EL210_RS01670 and EL210_RS01660 and EL210_RS01665.
- 3-Methyl-2-oxobutanoate + CoA + Ferredoxin (oxidized form 4:2) ⇌ CO2 + H+ + Isobutyryl-CoA + Ferredoxin (reduced form 4:2) in the cytosol. 3-methyl-2-oxobutanoate dehydrogenase (ferredoxin), encoded by EL210_RS01655 and EL210_RS01670 and EL210_RS01660 and EL210_RS01665.
- (S)-3-Methyl-2-oxopentanoate + CoA + Ferredoxin (oxidized form 4:2) ⇌ CO2 + H+ + 2-Methylbutanoyl-CoA + Ferredoxin (reduced form 4:2) in the cytosol. 3-methyl-2-oxopentanoate dehydrogenase (ferredoxin), encoded by EL210_RS01655 and EL210_RS01670 and EL210_RS01660 and EL210_RS01665.
- Phosphate + Propanoyl-CoA → CoA + Propanoyl phosphate in the cytosol. Phosphate acetyltransferase (EC 2.3.1.8), encoded by pta.
- ADP + Propanoyl phosphate ⇌ ATP + Propionate (n-C3:0) in the cytosol. Propionate kinase (EC 2.7.2.15), no gene assigned.
- D-Mannose 1-phosphate ⇌ D-Mannose 6-phosphate in the cytosol. Phosphomannomutase (EC 5.4.2.8), encoded by glmM.
- 2-Deoxy-D-ribose 1-phosphate ⇌ 2-Deoxy-D-ribose 5-phosphate in the cytosol. Phosphopentomutase 2 (deoxyribose) (EC 5.4.2.7), no gene assigned.
- 2-Deoxy-D-ribose 5-phosphate → Acetaldehyde + Glyceraldehyde 3-phosphate in the cytosol. Deoxyribose-phosphate aldolase (EC 4.1.2.4), encoded by WP_025879576.1.
- L-Rhamnose ⇌ L-Rhamnulose in the cytosol. L-rhamnose isomerase (EC 5.3.1.14), encoded by EL210_RS09565.
- ATP + L-Rhamnulose → ADP + H+ + L-Rhamnulose 1-phosphate in the cytosol. Rhamnulokinase (EC 2.7.1.5), encoded by EL210_RS11445.
- H2O + Sucrose → D-Fructose + D-Glucose in the cytosol. Sucrose hydrolyzing enzyme (EC 3.2.1.48), encoded by cobU.
- H2O + Alpha,alpha'-Trehalose 6-phosphate → D-Glucose 6-phosphate + D-Glucose in the cytosol. Trehalose-6-phosphate hydrolase (EC 3.2.1.93), encoded by EL210_RS08540.
- D-Xylose ⇌ D-Xylulose in the cytosol. Xylose isomerase (EC 5.3.1.5), no gene assigned.
- ATP + D-Xylulose → ADP + H+ + D-Xylulose 5-phosphate in the cytosol. Xylulokinase (EC 2.7.1.17), encoded by EL210_RS07315.